# Biosynthesis of cofactors - Phodopus roborovskii (desert hamster)
KEGG pathway prob01240
Organism: Phodopus roborovskii (desert hamster) (Eukaryotes > Animals > Mammals > Rodents)
Projected from a reference pathway through KEGG orthologs, so not all of it need apply to this organism.
Class: Pathway map

Heme biosynthesis, animals and fungi, glycine => heme (module M00868, complete in this genome):
Step 1: Glycine => 5-Aminolevulinate. Succinyl-CoA + Glycine <=> 5-Aminolevulinate + CoA + CO2 (R00830, EC 2.3.1.37). Catalysed by 5-aminolevulinate synthase: Alas2 (127217949), Alas1 (127237368).
Step 2: 5-Aminolevulinate => Porphobilinogen. 2 5-Aminolevulinate <=> Porphobilinogen + 2 H2O (R00036, EC 4.2.1.24). Catalysed by porphobilinogen synthase: Alad (127224766).
Step 3: Porphobilinogen => Hydroxymethylbilane. 4 Porphobilinogen + H2O <=> Hydroxymethylbilane + 4 Ammonia (R00084, EC 2.5.1.61). Catalysed by hydroxymethylbilane synthase: Hmbs (127231602).
Step 4: Hydroxymethylbilane => Uroporphyrinogen III. Hydroxymethylbilane <=> Uroporphyrinogen III + H2O (R03165, EC 4.2.1.75). Catalysed by uroporphyrinogen-III synthase: Uros (127228464).
Step 5: Uroporphyrinogen III => Coproporphyrinogen III. Uroporphyrinogen III <=> Coproporphyrinogen III + 4 CO2 (R03197, EC 4.1.1.37). Catalysed by uroporphyrinogen decarboxylase: Urod (127225216).
Step 6: Coproporphyrinogen III => Protoporphyrinogen IX. Coproporphyrinogen III + Oxygen <=> Protoporphyrinogen IX + 2 CO2 + 2 H2O (R03220, EC 1.3.3.3). Catalysed by coproporphyrinogen III oxidase: Cpox (127227409).
Step 7: Protoporphyrinogen IX => Protoporphyrin. Protoporphyrinogen IX + 3 Oxygen <=> Protoporphyrin + 3 Hydrogen peroxide (R03222, EC 1.3.3.4). Catalysed by protoporphyrinogen/coproporphyrinogen III oxidase: Ppox (127223570).
Step 8: Protoporphyrin => Heme. Protoporphyrin + Fe2+ <=> Heme + 2 H+ (R00310, EC 4.98.1.1). Catalysed by protoporphyrin/coproporphyrin ferrochelatase: Fech (127234158).

NAD biosynthesis, tryptophan => quinolinate => NAD (module M00912, complete in this genome):
Step 1: L-Tryptophan => L-Formylkynurenine. L-Tryptophan + Oxygen <=> L-Formylkynurenine (R00678, EC 1.13.11.11, 1.13.11.52). Catalysed by tryptophan 2,3-dioxygenase: Tdo2 (127232901); indoleamine 2,3-dioxygenase: Ido1 (127220347), Ido2 (127220354).
Step 2: L-Formylkynurenine => L-Kynurenine. L-Formylkynurenine + H2O <=> Formate + L-Kynurenine (R01959, EC 3.5.1.9). Catalysed by arylformamidase: Afmid (127219874).
Step 3: L-Kynurenine => 3-Hydroxy-L-kynurenine. L-Kynurenine + Oxygen + NADPH + H+ <=> 3-Hydroxy-L-kynurenine + NADP+ + H2O (R01960, EC 1.14.13.9). Catalysed by kynurenine 3-monooxygenase: Kmo (127223656).
Step 4: 3-Hydroxy-L-kynurenine => 3-Hydroxyanthranilate. 3-Hydroxy-L-kynurenine + H2O <=> 3-Hydroxyanthranilate + L-Alanine (R02668, EC 3.7.1.3). Catalysed by kynureninase: Kynu (127222550).
Step 5: 3-Hydroxyanthranilate => 2-Amino-3-carboxymuconate semialdehyde. 3-Hydroxyanthranilate + Oxygen <=> 2-Amino-3-carboxymuconate semialdehyde (R02665, EC 1.13.11.6). Catalysed by 3-hydroxyanthranilate 3,4-dioxygenase: Haao (127214899).
Step 6: 2-Amino-3-carboxymuconate semialdehyde => Quinolinate. Quinolinate + H2O <=> 2-Amino-3-carboxymuconate semialdehyde (R04293). Non-enzymatic.
Step 7: Quinolinate => Nicotinate D-ribonucleotide. Nicotinate D-ribonucleotide + Diphosphate + CO2 <=> Quinolinate + 5-Phospho-alpha-D-ribose 1-diphosphate (R03348, EC 2.4.2.19). Catalysed by nicotinate-nucleotide pyrophosphorylase (carboxylating): Qprt (127228375).
Step 8: Nicotinate D-ribonucleotide => Deamino-NAD+. ATP + Nicotinate D-ribonucleotide <=> Diphosphate + Deamino-NAD+ (R03005, EC 2.7.7.1, 2.7.7.18). Catalysed by nicotinamide mononucleotide adenylyltransferase: Nmnat1 (127213550), Nmnat2 (127223417), Nmnat3 (127238122).
Step 9: Deamino-NAD+ => NAD+. ATP + Deamino-NAD+ + L-Glutamine + H2O <=> AMP + Diphosphate + NAD+ + L-Glutamate (R00257, EC 6.3.5.1). Catalysed by NAD+ synthase (glutamine-hydrolysing): Nadsyn1 (127228588).

Ubiquinone biosynthesis, eukaryotes, 4-hydroxybenzoate + polyprenyl-PP => ubiquinone (module M00128, complete in this genome):
Step 1: 4-Hydroxybenzoate + all-trans-Polyprenyl diphosphate => 4-Hydroxy-3-polyprenylbenzoate. all-trans-Polyprenyl diphosphate + 4-Hydroxybenzoate <=> 4-Hydroxy-3-polyprenylbenzoate + Diphosphate (R05000, EC 2.5.1.39). Catalysed by 4-hydroxybenzoate polyprenyltransferase: Coq2 (127232121).
Step 2: 4-Hydroxy-3-polyprenylbenzoate => 3,4-Dihydroxy-5-polyprenylbenzoate. 4-Hydroxy-3-polyprenylbenzoate + 2 Reduced [2Fe-2S] ferredoxin + Oxygen + 2 H+ <=> 3,4-Dihydroxy-5-polyprenylbenzoate + 2 Oxidized [2Fe-2S] ferredoxin + H2O (R08770, EC 1.14.15.45). Catalysed by 4-hydroxy-3-polyprenylbenzoate 5-hydroxylase / 2-methoxy-6-polyprenylphenol 4-hydroxylase: Coq6 (127230967).
Step 3: 3,4-Dihydroxy-5-polyprenylbenzoate => 3-Methoxy-4-hydroxy-5-polyprenylbenzoate. 3,4-Dihydroxy-5-polyprenylbenzoate + S-Adenosyl-L-methionine <=> 3-Methoxy-4-hydroxy-5-polyprenylbenzoate + S-Adenosyl-L-homocysteine (R08771, EC 2.1.1.114). Catalysed by polyprenyldihydroxybenzoate methyltransferase / 3-demethylubiquinol 3-O-methyltransferase: Coq3 (127232409).
Step 4: 3-Methoxy-4-hydroxy-5-polyprenylbenzoate => 2-Polyprenyl-6-methoxyphenol. 3-Methoxy-4-hydroxy-5-polyprenylbenzoate <=> 2-Polyprenyl-6-methoxyphenol + CO2 (R08772, EC 4.1.1.130). Catalysed by 4-hydroxy-3-methoxy-5-polyprenylbenzoate decarboxylase: Coq4 (127222695).
Step 5: 2-Polyprenyl-6-methoxyphenol => 2-Methoxy-6-all-trans-polyprenyl-1,4-benzoquinol. 2-Polyprenyl-6-methoxyphenol + 2 Reduced [2Fe-2S] ferredoxin + Oxygen + 2 H+ <=> 2-Methoxy-6-all-trans-polyprenyl-1,4-benzoquinol + 2 Oxidized [2Fe-2S] ferredoxin + H2O (R13426, EC 1.14.15.46). Catalysed by 4-hydroxy-3-polyprenylbenzoate 5-hydroxylase / 2-methoxy-6-polyprenylphenol 4-hydroxylase: Coq6.
Step 6: 2-Methoxy-6-all-trans-polyprenyl-1,4-benzoquinol => 5-Methoxy-2-methyl-3-(all-trans-polyprenyl)benzene-1,4-diol. S-Adenosyl-L-methionine + 2-Methoxy-6-all-trans-polyprenyl-1,4-benzoquinol <=> S-Adenosyl-L-homocysteine + 5-Methoxy-2-methyl-3-(all-trans-polyprenyl)benzene-1,4-diol (R09737, EC 2.1.1.201). Catalysed by 2-methoxy-6-polyprenyl-1,4-benzoquinol methylase: Coq5 (127215980).
Step 7: 5-Methoxy-2-methyl-3-(all-trans-polyprenyl)benzene-1,4-diol => 2-Polyprenyl-3-methyl-6-methoxy-1,4-benzoquinone. Reaction R13456. No gene is listed for this step.
Step 8: 2-Polyprenyl-3-methyl-6-methoxy-1,4-benzoquinone => 2-Polyprenyl-3-methyl-5-hydroxy-6-methoxy-1,4-benzoquinone. 2-Polyprenyl-3-methyl-6-methoxy-1,4-benzoquinone + NADH + Oxygen <=> 2-Polyprenyl-3-methyl-5-hydroxy-6-methoxy-1,4-benzoquinone + NAD+ + H2O (R13408, EC 1.14.13.253). Catalysed by 3-demethoxyubiquinone 3-hydroxylase (NADH): Coq7 (127228238).
Step 9: 2-Polyprenyl-3-methyl-5-hydroxy-6-methoxy-1,4-benzoquinone => Ubiquinone. 2-Polyprenyl-3-methyl-5-hydroxy-6-methoxy-1,4-benzoquinone + S-Adenosyl-L-methionine <=> Ubiquinone + S-Adenosyl-L-homocysteine (R08781, EC 2.1.1.64). Catalysed by polyprenyldihydroxybenzoate methyltransferase / 3-demethylubiquinol 3-O-methyltransferase: Coq3.

Ascorbate biosynthesis, animals, glucose-1P => ascorbate (module M00129, complete in this genome):
Step 1: D-Glucose 1-phosphate => UDP-glucose. UTP + D-Glucose 1-phosphate <=> Diphosphate + UDP-glucose (R00289, EC 2.7.7.9). Catalysed by UTP--glucose-1-phosphate uridylyltransferase: Ugp2 (127233977).
Step 2: UDP-glucose => UDP-glucuronate. UDP-glucose + H2O + 2 NAD+ <=> UDP-glucuronate + 2 NADH + 2 H+ (R00286, EC 1.1.1.22). Catalysed by UDPglucose 6-dehydrogenase: Ugdh (127232119).
Step 3: UDP-glucuronate => beta-D-Glucuronoside. UDP-glucuronate + ROH <=> UDP + beta-D-Glucuronoside (R01383, EC 2.4.1.17). Catalysed by glucuronosyltransferase: 127226587, 127226588, 127226589, 127226666, 127232295, 127232296, 127232297, 127232298, 127232302, 127232303.
Step 4: beta-D-Glucuronoside => D-Glucuronate. H2O + beta-D-Glucuronoside <=> D-Glucuronate + Alcohol (R01478, EC 3.2.1.31). Catalysed by beta-glucuronidase: Gusb (127236907).
Step 5: D-Glucuronate => L-Gulonate. L-Gulonate + NADP+ <=> D-Glucuronate + NADPH + H+ (R01481, EC 1.1.1.2). Catalysed by alcohol dehydrogenase (NADP+): Akr1a1 (127225219).
Step 6: L-Gulonate => L-Gulono-1,4-lactone. L-Gulono-1,4-lactone + H2O <=> L-Gulonate (R02933, EC 3.1.1.17). Catalysed by gluconolactonase: Rgn (127234366).
Step 7: L-Gulono-1,4-lactone => Ascorbate. L-Gulono-1,4-lactone + Oxygen <=> L-xylo-Hexulonolactone + Hydrogen peroxide (R03184, EC 1.1.3.8). Catalysed by L-gulonolactone oxidase: 127230247. Then: Ascorbate <=> L-xylo-Hexulonolactone (R00647). Non-enzymatic. Alternatively: L-Gulono-1,4-lactone + Oxygen <=> Ascorbate + Hydrogen peroxide (R10053, EC 1.1.3.8). Catalysed by L-gulonolactone oxidase: 127230247.

Adenine ribonucleotide biosynthesis, IMP => ADP,ATP (module M00049, complete in this genome):
Step 1: IMP => N6-(1,2-Dicarboxyethyl)-AMP. GTP + IMP + L-Aspartate <=> GDP + Orthophosphate + N6-(1,2-Dicarboxyethyl)-AMP (R01135, EC 6.3.4.4). Catalysed by adenylosuccinate synthase: Adss2 (127223665), Adss1 (127231185).
Step 2: N6-(1,2-Dicarboxyethyl)-AMP => AMP. N6-(1,2-Dicarboxyethyl)-AMP <=> Fumarate + AMP (R01083, EC 4.3.2.2). Catalysed by adenylosuccinate lyase: Adsl (127225823).
Step 3: AMP => ADP. ATP + AMP <=> 2 ADP (R00127, EC 2.7.4.3). Catalysed by adenylate kinase: 127216794, Ak8 (127222679), Ak1 (127222776), Ak4 (127224984), Ak2 (127225392), 127227951, Ak7 (127231123); adenylate/nucleoside-diphosphate kinase: Ak9 (127215166). Alternatively: Nucleoside triphosphate + AMP <=> NDP + ADP (R00333, EC 2.7.4.10). Catalysed by nucleoside-triphosphate--adenylate kinase: Ak3 (127233474).
Step 4: ADP => ATP. ATP + NDP <=> ADP + Nucleoside triphosphate (R00331, EC 2.7.4.6). Catalysed by nucleoside-diphosphate kinase: Nme4 (127219481), Nme3 (127219532), Nme7 (127223510), Nme1 (127232040), Nme6 (127236169), 127236364; adenylate/nucleoside-diphosphate kinase: Ak9.

Pyrimidine ribonucleotide biosynthesis, UMP => UDP/UTP,CDP/CTP (module M00052, complete in this genome):
Step 1: UMP <=> UDP. ATP + UMP <=> ADP + UDP (R00158, EC 2.7.4.14). Catalysed by UMP-CMP kinase: Cmpk1 (127225171); UMP-CMP kinase 2, mitochondrial: Cmpk2 (127237611).
Step 2: UDP <=> UTP. ATP + UDP <=> ADP + UTP (R00156, EC 2.7.4.6). Catalysed by nucleoside-diphosphate kinase: Nme4, Nme3, Nme7, Nme1, Nme6, 127236364; adenylate/nucleoside-diphosphate kinase: Ak9.
Step 3: UTP => CTP. ATP + UTP + Ammonia <=> ADP + Orthophosphate + CTP (R00571, EC 6.3.4.2). Catalysed by CTP synthase: Ctps2 (127217731), Ctps1 (127225285). Alternatively: ATP + UTP + L-Glutamine + H2O <=> ADP + Orthophosphate + CTP + L-Glutamate (R00573, EC 6.3.4.2). Catalysed by CTP synthase: Ctps2, Ctps1.
Step 4: CTP <=> CDP. ATP + CDP <=> ADP + CTP (R00570, EC 2.7.4.6). Catalysed by nucleoside-diphosphate kinase: Nme4, Nme3, Nme7, Nme1, Nme6, 127236364; adenylate/nucleoside-diphosphate kinase: Ak9.

C1-unit interconversion, eukaryotes (module M00141, complete in this genome):
Step 1: Tetrahydrofolate => 5,10-Methylenetetrahydrofolate. 5,10-Methylenetetrahydrofolate + Glycine + H2O <=> Tetrahydrofolate + L-Serine (R00945, EC 2.1.2.1). Catalysed by glycine hydroxymethyltransferase: Shmt2 (127215661), Shmt1 (127219185).
Step 2: 5,10-Methylenetetrahydrofolate <=> 5,10-Methenyltetrahydrofolate. 5,10-Methylenetetrahydrofolate + NADP+ <=> 5,10-Methenyltetrahydrofolate + NADPH (R01220, EC 1.5.1.5). Catalysed by methylenetetrahydrofolate dehydrogenase (NADP+) / methenyltetrahydrofolate cyclohydrolase / formyltetrahydrofolate synthetase: Mthfd1 (127230708). Alternatively: 5,10-Methylenetetrahydrofolate + NAD+ <=> 5,10-Methenyltetrahydrofolate + NADH (R01218, EC 1.5.1.15). Catalysed by methylenetetrahydrofolate dehydrogenase(NAD+) / 5,10-methenyltetrahydrofolate cyclohydrolase: Mthfd2l (127232096), Mthfd2 (127235701).
Step 3: 5,10-Methenyltetrahydrofolate <=> 10-Formyltetrahydrofolate. 5,10-Methenyltetrahydrofolate + H2O <=> 10-Formyltetrahydrofolate + H+ (R01655, EC 3.5.4.9). Catalysed by methylenetetrahydrofolate dehydrogenase (NADP+) / methenyltetrahydrofolate cyclohydrolase / formyltetrahydrofolate synthetase: Mthfd1; methylenetetrahydrofolate dehydrogenase(NAD+) / 5,10-methenyltetrahydrofolate cyclohydrolase: Mthfd2l, Mthfd2.
Step 4: 10-Formyltetrahydrofolate => Tetrahydrofolate. Tetrahydrofolate + Formate + ATP <=> ADP + Orthophosphate + 10-Formyltetrahydrofolate (R00943, EC 6.3.4.3). Catalysed by methylenetetrahydrofolate dehydrogenase (NADP+) / methenyltetrahydrofolate cyclohydrolase / formyltetrahydrofolate synthetase: Mthfd1; monofunctional C1-tetrahydrofolate synthase, mitochondrial: Mthfd1l (127237645).

Coenzyme A biosynthesis, pantothenate => CoA (module M00120, complete in this genome):
Step 1: Pantothenate => D-4'-Phosphopantothenate. ATP + Pantothenate <=> ADP + D-4'-Phosphopantothenate (R03018, EC 2.7.1.33). Catalysed by type II pantothenate kinase: Pank3 (127219426), Pank2 (127221419), Pank1 (127233487).
Step 2: D-4'-Phosphopantothenate => (R)-4'-Phosphopantothenoyl-L-cysteine. ATP + D-4'-Phosphopantothenate + L-Cysteine <=> AMP + Diphosphate + (R)-4'-Phosphopantothenoyl-L-cysteine (R04230, EC 6.3.2.51). Catalysed by phosphopantothenate---cysteine ligase (ATP): Ppcs (127225079).
Step 3: (R)-4'-Phosphopantothenoyl-L-cysteine => Pantetheine 4'-phosphate. (R)-4'-Phosphopantothenoyl-L-cysteine <=> Pantetheine 4'-phosphate + CO2 (R03269, EC 4.1.1.36). Catalysed by phosphopantothenoylcysteine decarboxylase: Ppcdc (127231796).
Step 4: Pantetheine 4'-phosphate => Dephospho-CoA. ATP + Pantetheine 4'-phosphate <=> Diphosphate + Dephospho-CoA (R03035, EC 2.7.7.3). Catalysed by phosphopantetheine adenylyltransferase / dephospho-CoA kinase: Coasy (127216463).
Step 5: Dephospho-CoA => CoA. ATP + Dephospho-CoA <=> ADP + CoA (R00130, EC 2.7.1.24). Catalysed by phosphopantetheine adenylyltransferase / dephospho-CoA kinase: Coasy.

Molybdenum cofactor biosynthesis, GTP => molybdenum cofactor (module M00880, complete in this genome):
Step 1: GTP => (8S)-3',8-Cyclo-7,8-dihydroguanosine 5'-triphosphate. GTP + S-Adenosyl-L-methionine + Reduced acceptor <=> (8S)-3',8-Cyclo-7,8-dihydroguanosine 5'-triphosphate + 5'-Deoxyadenosine + L-Methionine + Acceptor (R09394, EC 4.1.99.22). Catalysed by GTP 3',8-cyclase / cyclic pyranopterin monophosphate synthase: Mocs1 (127236518).
Step 2: (8S)-3',8-Cyclo-7,8-dihydroguanosine 5'-triphosphate => Precursor Z. (8S)-3',8-Cyclo-7,8-dihydroguanosine 5'-triphosphate + H2O <=> Precursor Z + Diphosphate (R11372, EC 4.6.1.17). Catalysed by GTP 3',8-cyclase / cyclic pyranopterin monophosphate synthase: Mocs1.
Step 3: Precursor Z => Molybdopterin. Precursor Z + 2 Thiocarboxy-[sulfur-carrier protein] <=> Molybdopterin + 2 Sulfur-carrier protein (R09395, EC 2.8.1.12). Catalysed by molybdopterin synthase catalytic subunit: Mocs2 (127221162).
Step 4: Molybdopterin => Adenylated molybdopterin. ATP + Molybdopterin <=> Diphosphate + Adenylated molybdopterin (R09726, EC 2.7.7.75). Catalysed by gephyrin: Gphn (127230893).
Step 5: Adenylated molybdopterin => Molybdoenzyme molybdenum cofactor. Adenylated molybdopterin + Molybdate <=> Molybdoenzyme molybdenum cofactor + AMP + H2O (R09735, EC 2.10.1.1). Catalysed by gephyrin: Gphn.

Lipoic acid biosynthesis, animals and bacteria, octanoyl-ACP => dihydrolipoyl-H => dihydrolipoyl-E2 (module M00883, complete in this genome):
Step 1: Octanoyl-[acp] => [Glycine cleavage system H]-N6-octanoyl-L-lysine. Octanoyl-[acp] + Glycine cleavage system H <=> [Glycine cleavage system H]-N6-octanoyl-L-lysine + Acyl-carrier protein (R12428, EC 2.3.1.181). Catalysed by lipoyl(octanoyl) transferase 2: Lipt2 (127227967).
Step 2: [Glycine cleavage system H]-N6-octanoyl-L-lysine => Dihydrolipoylprotein. [Glycine cleavage system H]-N6-octanoyl-L-lysine + [Fe-S] cluster scaffold protein carrying a [4Fe-4S]2+ cluster + 2 S-Adenosyl-L-methionine + 2 Reduced [2Fe-2S] ferredoxin + 8 H+ <=> Dihydrolipoylprotein + [Fe-S] cluster scaffold protein + 2 Hydrogen sulfide + 4 Fe2+ + 2 L-Methionine + 2 5'-Deoxyadenosine + 2 Oxidized [2Fe-2S] ferredoxin (R12424, EC 2.8.1.8). Catalysed by lipoyl synthase: Lias (127232245).
Step 3: Dihydrolipoylprotein => Enzyme N6-(dihydrolipoyl)lysine. Dihydrolipoylprotein + Lipoyl-carrier protein E2 <=> Glycine cleavage system H + Enzyme N6-(dihydrolipoyl)lysine (R12432, EC 2.3.1.204). Catalysed by lipoyltransferase 1: Lipt1 (127236624).

Glutathione biosynthesis, glutamate => glutathione (module M00118, complete in this genome):
Step 1: L-Glutamate => gamma-L-Glutamyl-L-cysteine. ATP + L-Glutamate + L-Cysteine <=> ADP + Orthophosphate + gamma-L-Glutamyl-L-cysteine (R00894, EC 6.3.2.2). Catalysed by glutamate---cysteine ligase catalytic subunit: Gclc (127232000); glutamate---cysteine ligase regulatory subunit: Gclm (127223079).
Step 2: gamma-L-Glutamyl-L-cysteine => Glutathione. ATP + gamma-L-Glutamyl-L-cysteine + Glycine <=> ADP + Orthophosphate + Glutathione (R00497, EC 6.3.2.3). Catalysed by glutathione synthase: Gss (127228071).

De novo pyrimidine biosynthesis, glutamine (+ PRPP) => UMP (module M00051, partly present):
Step 1: L-Glutamine => Carbamoyl phosphate. 2 ATP + L-Glutamine + HCO3- + H2O <=> 2 ADP + Orthophosphate + L-Glutamate + Carbamoyl phosphate (R00575, EC 6.3.5.5). Catalysed by carbamoyl-phosphate synthase / aspartate carbamoyltransferase / dihydroorotase: Cad (127220084).
Step 2: Carbamoyl phosphate => N-Carbamoyl-L-aspartate. Carbamoyl phosphate + L-Aspartate <=> Orthophosphate + N-Carbamoyl-L-aspartate (R01397, EC 2.1.3.2). Catalysed by carbamoyl-phosphate synthase / aspartate carbamoyltransferase / dihydroorotase: Cad.
Step 3: N-Carbamoyl-L-aspartate => (S)-Dihydroorotate. (S)-Dihydroorotate + H2O <=> N-Carbamoyl-L-aspartate (R01993, EC 3.5.2.3). Catalysed by carbamoyl-phosphate synthase / aspartate carbamoyltransferase / dihydroorotase: Cad.
Step 4: (S)-Dihydroorotate => Orotate. (S)-Dihydroorotate + Quinone <=> Orotate + Hydroquinone (R01868, EC 1.3.5.2). Catalysed by dihydroorotate dehydrogenase: Dhodh (127234487).
Step 5: Orotate + 5-Phospho-alpha-D-ribose 1-diphosphate => Orotidine 5'-phosphate. Orotidine 5'-phosphate + Diphosphate <=> Orotate + 5-Phospho-alpha-D-ribose 1-diphosphate (R01870, EC 2.4.2.10). Catalysed by uridine monophosphate synthetase: Umps (127227105).
Step 6: Orotidine 5'-phosphate => UMP. Orotidine 5'-phosphate <=> UMP + CO2 (R00965, EC 4.1.1.23). Catalysed by uridine monophosphate synthetase: Umps.

Heme biosynthesis, bacteria, glutamyl-tRNA => coproporphyrin III => heme (module M00926, partly present):
Step 1: L-Glutamyl-tRNA(Glu) => (S)-4-Amino-5-oxopentanoate. Reaction R04109. No gene is listed for this step.
Step 2: (S)-4-Amino-5-oxopentanoate => 5-Aminolevulinate. Reaction R02272. No gene is listed for this step.
Step 3: 5-Aminolevulinate => Porphobilinogen. Reaction R00036 (Alad), as in step 2 of module M00868.
Step 4: Porphobilinogen => Hydroxymethylbilane. Reaction R00084 (Hmbs), as in step 3 of module M00868.
Step 5: Hydroxymethylbilane => Uroporphyrinogen III. Reaction R03165 (Uros), as in step 4 of module M00868.
Step 6: Uroporphyrinogen III => Coproporphyrinogen III. Reaction R03197 (Urod), as in step 5 of module M00868.
Step 7: Coproporphyrinogen III => Coproporphyrin III. Coproporphyrinogen III + 3 Oxygen <=> Coproporphyrin III + 3 Hydrogen peroxide (R04178, EC 1.3.3.15). Catalysed by protoporphyrinogen/coproporphyrinogen III oxidase: Ppox.
Step 8: Coproporphyrin III => Fe-coproporphyrin III. Fe-coproporphyrin III + 2 H+ <=> Coproporphyrin III + Fe2+ (R11329, EC 4.99.1.9). Catalysed by protoporphyrin/coproporphyrin ferrochelatase: Fech.
Step 9: Fe-coproporphyrin III => Heme. Reaction R11522. No gene is listed for this step.

NAD biosynthesis, aspartate => quinolinate => NAD (module M00115, partly present):
Step 1: L-Aspartate => Iminoaspartate. L-Aspartate + NAD+ <=> Iminoaspartate + NADH + H+ (R07410, EC 1.4.1.21). Catalysed by aspartate dehydrogenase: Aspdh (127213868). Alternatively: L-Aspartate + NADP+ <=> Iminoaspartate + NADPH + H+ (R07407, EC 1.4.1.21). Catalysed by aspartate dehydrogenase: Aspdh.
Step 2: Iminoaspartate => Quinolinate. Reaction R04292. No gene is listed for this step.
Step 3: Quinolinate => Nicotinate D-ribonucleotide. Reaction R03348 (Qprt), as in step 7 of module M00912.
Step 4: Nicotinate D-ribonucleotide => Deamino-NAD+. Reaction R03005 (Nmnat1, Nmnat2, Nmnat3), as in step 8 of module M00912.
Step 5: Deamino-NAD+ => NAD+. Reaction R00257 (Nadsyn1), as in step 9 of module M00912.

Lipoic acid biosynthesis, plants and bacteria, octanoyl-ACP => dihydrolipoyl-E2/H (module M00881, partly present):
Step 1: Octanoyl-[acp] => [Lipoyl-carrier protein E2]-N6-octanoyl-L-lysine. Octanoyl-[acp] + Lipoyl-carrier protein E2 <=> [Lipoyl-carrier protein E2]-N6-octanoyl-L-lysine + Acyl-carrier protein (R12427, EC 2.3.1.181). Catalysed by lipoyltransferase 1: Lipt1.
Step 2: [Lipoyl-carrier protein E2]-N6-octanoyl-L-lysine => Enzyme N6-(dihydrolipoyl)lysine. [Lipoyl-carrier protein E2]-N6-octanoyl-L-lysine + [Fe-S] cluster scaffold protein carrying a [4Fe-4S]2+ cluster + 2 S-Adenosyl-L-methionine + 2 Reduced [2Fe-2S] ferredoxin + 8 H+ <=> Enzyme N6-(dihydrolipoyl)lysine + [Fe-S] cluster scaffold protein + 2 Hydrogen sulfide + 4 Fe2+ + 2 L-Methionine + 2 5'-Deoxyadenosine + 2 Oxidized [2Fe-2S] ferredoxin (R12423, EC 2.8.1.8). Catalysed by lipoyl synthase: Lias.
Step 3: From the substrate of step 1: Octanoyl-[acp] => [Glycine cleavage system H]-N6-octanoyl-L-lysine. Reaction R12428 (Lipt2), as in step 1 of module M00883.
Step 4: [Glycine cleavage system H]-N6-octanoyl-L-lysine => Dihydrolipoylprotein. Reaction R12424 (Lias), as in step 2 of module M00883.

Further reactions:
L-Glutamate => L-Glutamyl-tRNA(Glu). tRNA(Glu) + L-Glutamate + ATP <=> L-Glutamyl-tRNA(Glu) + Diphosphate + AMP (R05578, EC 6.1.1.17). Catalysed by glutamyl-tRNA synthetase: Ears2 (127228296); bifunctional glutamyl/prolyl-tRNA synthetase: Eprs1 (127223745).
Malonyl-[acp] methyl ester => 3-Ketoglutaryl-[acp] methyl ester. Malonyl-[acp] methyl ester + Malonyl-[acyl-carrier protein] <=> 3-Ketoglutaryl-[acp] methyl ester + CO2 + Acyl-carrier protein (R10115, EC 2.3.1.179). Catalysed by 3-oxoacyl-[acyl-carrier-protein] synthase II: Oxsm (127238268).
Glutaryl-[acp] methyl ester => 3-Ketopimeloyl-[acp] methyl ester. Glutaryl-[acp] methyl ester + Malonyl-[acyl-carrier protein] <=> 3-Ketopimeloyl-[acp] methyl ester + CO2 + Acyl-carrier protein (R10119, EC 2.3.1.179). Catalysed by 3-oxoacyl-[acyl-carrier-protein] synthase II: Oxsm.
Riboflavin => FMN. ATP + Riboflavin <=> ADP + FMN (R00549, EC 2.7.1.26). Catalysed by riboflavin kinase: Rfk (127229043).
FMN => FAD. ATP + FMN <=> Diphosphate + FAD (R00161, EC 2.7.7.2). Catalysed by FAD synthetase: Flad1 (127233116).
5-Methoxy-2-methyl-3-(all-trans-polyprenyl)benzene-1,4-diol => 3-Demethylubiquinol. 5-Methoxy-2-methyl-3-(all-trans-polyprenyl)benzene-1,4-diol + Reduced acceptor + Oxygen <=> 3-Demethylubiquinol + Acceptor + H2O (R12067, EC 1.14.99.60). Catalysed by 3-demethoxyubiquinol 3-hydroxylase: Coq7.
Cob(II)yrinate a,c diamide => Adenosyl cobyrinate a,c diamide. 2 ATP + 2 Cob(II)yrinate a,c diamide + [Reduced NADPH---hemoprotein reductase] <=> 2 Triphosphate + 2 Adenosyl cobyrinate a,c diamide + [Oxidized NADPH---hemoprotein reductase] (R12184, EC 2.5.1.17). Catalysed by cob(I)alamin adenosyltransferase: Mmab (127215965).
D-Fructose 6-phosphate => D-Mannose 6-phosphate. D-Mannose 6-phosphate <=> D-Fructose 6-phosphate (R00772, EC 5.3.1.8). Catalysed by mannose-6-phosphate isomerase: Mpi (127231806).
D-Mannose 6-phosphate <=> D-Mannose 1-phosphate (R01818, EC 5.4.2.8). Catalysed by phosphomannomutase: Pmm2 (127219651), Pmm1 (127225840).
D-Mannose 1-phosphate => GDP-mannose. GTP + D-Mannose 1-phosphate <=> Diphosphate + GDP-mannose (R00885, EC 2.7.7.13). Catalysed by mannose-1-phosphate guanylyltransferase: Gmppa (127226471), Gmppb (127236725).
Dihydropteroate => Dihydrofolate. ATP + Dihydropteroate + L-Glutamate <=> ADP + Orthophosphate + Dihydrofolate (R02237, EC 6.3.2.17). Catalysed by folylpolyglutamate synthase: Fpgs (127222778).
Dihydrofolate <=> Tetrahydrofolate. Tetrahydrofolate + NAD+ <=> Dihydrofolate + NADH + H+ (R00936, EC 1.5.1.3). Catalysed by dihydrofolate reductase: Dhfr (127221061).
Dihydrofolate <=> Tetrahydrofolate. Tetrahydrofolate + NADP+ <=> Dihydrofolate + NADPH + H+ (R00939, EC 1.5.1.3). Catalysed by dihydrofolate reductase: Dhfr.
2-Oxo-3-hydroxy-4-phosphobutanoate <=> O-Phospho-4-hydroxy-L-threonine. O-Phospho-4-hydroxy-L-threonine + 2-Oxoglutarate <=> 2-Oxo-3-hydroxy-4-phosphobutanoate + L-Glutamate (R05085, EC 2.6.1.52). Catalysed by phosphoserine aminotransferase: Psat1 (127228918).
Pyridoxine phosphate => Pyridoxal phosphate. Pyridoxine phosphate + Oxygen <=> Hydrogen peroxide + Pyridoxal phosphate (R00278, EC 1.4.3.5). Catalysed by pyridoxamine 5'-phosphate oxidase: Pnpo (127214838).
Thiamin monophosphate => Thiamine. Thiamin monophosphate + H2O <=> Thiamine + Orthophosphate (R02135, EC 3.1.3.1). Catalysed by alkaline phosphatase: Alpl (127213201), 127226619, 127226620, 127226621.
Thiamine => Thiamin diphosphate. ATP + Thiamine <=> AMP + Thiamin diphosphate (R00619, EC 2.7.6.2). Catalysed by thiamine pyrophosphokinase: Tpk1 (127214322).
L-Valine <=> 3-Methyl-2-oxobutanoic acid. L-Valine + 2-Oxoglutarate <=> 3-Methyl-2-oxobutanoic acid + L-Glutamate (R01214, EC 2.6.1.42). Catalysed by branched-chain amino acid aminotransferase: Bcat1 (127213116), Bcat2 (127213821).
3-Aminopropanal => beta-Alanine. 3-Aminopropanal + NAD+ + H2O <=> beta-Alanine + NADH + H+ (R00904, EC 1.2.1.3). Catalysed by aldehyde dehydrogenase (NAD+): Aldh2 (127216053), Aldh3a2 (127219173), Aldh1b1 (127224628).
7,8-Dihydroneopterin 3'-triphosphate => 7,8-Dihydroneopterin. 7,8-Dihydroneopterin 3'-triphosphate + 3 H2O <=> 7,8-Dihydroneopterin + 3 Orthophosphate (R04620, EC 3.1.3.1). Catalysed by alkaline phosphatase: Alpl, 127226619, 127226620, 127226621.
Phylloquinol => Vitamin K1 epoxide. Gla protein + Vitamin K1 epoxide + H2O <=> Gla protein precursor + Phylloquinol + CO2 + Oxygen (R05144, EC 4.1.1.90). Catalysed by vitamin K-dependent gamma-carboxylase: Ggcx (127235720).
Vitamin K1 epoxide => Phylloquinone. Phylloquinone + Oxidized dithiothreitol + H2O <=> Vitamin K1 epoxide + Dithiothreitol (R03511, EC 1.17.4.4). Catalysed by vitamin-K-epoxide reductase (warfarin-sensitive): Vkorc1 (127228408), Vkorc1l1 (127236909).
Phylloquinone => Phylloquinol. Phylloquinone + NADH + H+ <=> Phylloquinol + NAD+ (R03816, EC 1.6.5.2). Catalysed by NAD(P)H dehydrogenase (quinone): Nqo1 (127234538).
Heme => Heme O. Heme + H2O + trans,trans-Farnesyl diphosphate <=> Heme O + Diphosphate (R07411, EC 2.5.1.141). Catalysed by heme o synthase: 127219135.
Heme O => Heme A. Heme O + H2O + 2 Acceptor <=> Heme A + 2 Reduced acceptor (R07412, EC 1.17.99.9). Catalysed by heme a synthase: Cox15 (127233502).
GTP => 7,8-Dihydroneopterin 3'-triphosphate. GTP + H2O <=> 7,8-Dihydroneopterin 3'-triphosphate + Formate (R00424, EC 3.5.4.16). Catalysed by GTP cyclohydrolase IA: Gch1 (127216416).
7,8-Dihydroneopterin 3'-triphosphate => 6-Pyruvoyltetrahydropterin. 7,8-Dihydroneopterin 3'-triphosphate <=> 6-Pyruvoyltetrahydropterin + Triphosphate (R04286, EC 4.2.3.12). Catalysed by 6-pyruvoyltetrahydropterin/6-carboxytetrahydropterin synthase: Pts (127231710).
6-Pyruvoyltetrahydropterin => Tetrahydrobiopterin. Tetrahydrobiopterin + 2 NADP+ <=> 6-Pyruvoyltetrahydropterin + 2 NADPH + 2 H+ (R08208, EC 1.1.1.153). Catalysed by sepiapterin reductase: Spr (127235711), 127235807.
Menaquinol => 2,3-Epoxymenaquinone. 2,3-Epoxymenaquinone + Gla protein + H2O <=> Menaquinol + Gla protein precursor + CO2 + Oxygen (R09991, EC 4.1.1.90). Catalysed by vitamin K-dependent gamma-carboxylase: Ggcx.
2,3-Epoxymenaquinone => Menaquinone. 2,3-Epoxymenaquinone + Dithiothreitol <=> Menaquinone + Oxidized dithiothreitol + H2O (R09992, EC 1.17.4.4). Catalysed by vitamin-K-epoxide reductase (warfarin-sensitive): Vkorc1, Vkorc1l1.
Menaquinone => Menaquinol. Menaquinone + H+ + NADH <=> Menaquinol + NAD+ (R02964, EC 1.6.5.2). Catalysed by NAD(P)H dehydrogenase (quinone): Nqo1.
NAD+ => NADP+. ATP + NAD+ <=> ADP + NADP+ (R00104, EC 2.7.1.23). Catalysed by NAD+ kinase: Nadk (127213554), Nadk2 (127220632).
Dihydrofolate <=> Folate. Dihydrofolate + NAD+ <=> Folate + NADH + H+ (R02235, EC 1.5.1.3). Catalysed by dihydrofolate reductase: Dhfr.
Folate => Tetrahydrofolate. Tetrahydrofolate + 2 NAD+ <=> Folate + 2 NADH + 2 H+ (R00937, EC 1.5.1.3). Catalysed by dihydrofolate reductase: Dhfr.
Tetrahydrofolate <=> THF-L-glutamate. ATP + Tetrahydrofolate + L-Glutamate <=> ADP + Orthophosphate + THF-L-glutamate (R00942, EC 6.3.2.17). Catalysed by folylpolyglutamate synthase: Fpgs.
Folate => Tetrahydrofolate. Tetrahydrofolate + 2 NADP+ <=> Folate + 2 NADPH + 2 H+ (R00940, EC 1.5.1.3). Catalysed by dihydrofolate reductase: Dhfr.
Dihydrofolate <=> Folate. Dihydrofolate + NADP+ <=> Folate + NADPH + H+ (R02236, EC 1.5.1.3). Catalysed by dihydrofolate reductase: Dhfr.
Enzyme N6-(dihydrolipoyl)lysine <=> Enzyme N6-(lipoyl)lysine. Enzyme N6-(dihydrolipoyl)lysine + NAD+ <=> Enzyme N6-(lipoyl)lysine + NADH + H+ (R07618, EC 1.8.1.4). Catalysed by dihydrolipoyl dehydrogenase: Dld (127214862).
beta-Carotene => Retinal. beta-Carotene + Oxygen <=> 2 Retinal (R00032, EC 1.13.11.63). Catalysed by beta-carotene 15,15'-dioxygenase: Bco1 (127234664).
Pyridoxal <=> Pyridoxal phosphate. Pyridoxal phosphate + H2O <=> Pyridoxal + Orthophosphate (R00173, EC 3.1.3.74). Catalysed by pyridoxal phosphatase: Pdxp (127225765); pyridoxal phosphate phosphatase PHOSPHO2: Phospho2 (127222441).
Pyridoxal <=> Pyridoxal phosphate. ATP + Pyridoxal <=> ADP + Pyridoxal phosphate (R00174, EC 2.7.1.35). Catalysed by pyridoxine kinase: Pdxk (127224163).
L-Methionine => S-Adenosyl-L-methionine. Orthophosphate + Diphosphate + S-Adenosyl-L-methionine <=> ATP + L-Methionine + H2O (R00177, EC 2.5.1.6). Catalysed by S-adenosylmethionine synthetase: Mat2b (127219420), Mat2a (127235721), Mat1a (127238301).
Nicotinate => Nicotinate D-ribonucleotide. Nicotinate D-ribonucleotide + Diphosphate + ADP + Orthophosphate <=> Nicotinate + 5-Phospho-alpha-D-ribose 1-diphosphate + ATP + H2O + H+ (R01724, EC 6.3.4.21). Catalysed by nicotinate phosphoribosyltransferase: Naprt (127225662).
Cob(I)alamin => Cobamide coenzyme. ATP + Cob(I)alamin <=> Triphosphate + Cobamide coenzyme (R01492, EC 2.5.1.17). Catalysed by cob(I)alamin adenosyltransferase: Mmab.
Pyridoxine <=> Pyridoxine phosphate. ATP + Pyridoxine <=> ADP + Pyridoxine phosphate (R01909, EC 2.7.1.35). Catalysed by pyridoxine kinase: Pdxk.
Pyridoxine <=> Pyridoxine phosphate. Pyridoxine + Orthophosphate <=> Pyridoxine phosphate + H2O (R01911, EC 3.1.3.74). Catalysed by pyridoxal phosphatase: Pdxp; pyridoxal phosphate phosphatase PHOSPHO2: Phospho2.
Retinol <=> Retinal. Retinol + NAD+ <=> Retinal + NADH + H+ (R02124, EC 1.1.1.105). Catalysed by 17beta-estradiol 17-dehydrogenase / all-trans-retinol dehydrogenase (NAD+) / 3alpha(17beta)-hydroxysteroid dehydrogenase (NAD+): Hsd17b6 (127215652); all-trans-retinol dehydrogenase (NAD+): 127231788.
3-(4-Hydroxyphenyl)pyruvate => Homogentisate. 3-(4-Hydroxyphenyl)pyruvate + Oxygen <=> Homogentisate + CO2 (R02521, EC 1.13.11.27). Catalysed by 4-hydroxyphenylpyruvate dioxygenase: Hpd (127216088).
L-Cysteine => [Enzyme]-S-sulfanylcysteine. [Enzyme]-cysteine + L-Cysteine <=> [Enzyme]-S-sulfanylcysteine + L-Alanine (R07460, EC 2.8.1.7). Catalysed by cysteine desulfurase: Nfs1 (127224942).
Retinol <=> Retinal. Retinol + NADP+ <=> Retinal + NADPH + H+ (R08379, EC 1.1.1.300). Catalysed by short-chain dehydrogenase/reductase 3: Dhrs3 (127213384); retinol dehydrogenase 11: Rdh11 (127230906); retinol dehydrogenase 12: Rdh12 (127230908); retinol dehydrogenase 13: Rdh13 (127238668).
7,8-Dihydrobiopterin => Tetrahydrobiopterin. Tetrahydrobiopterin + NADP+ <=> 7,8-Dihydrobiopterin + NADPH + H+ (R11765, EC 1.5.1.3). Catalysed by dihydrofolate reductase: Dhfr.
THF-polyglutamate <=> THF-polyglutamate. ATP + THF-polyglutamate(n) + L-Glutamate <=> ADP + Orthophosphate + THF-polyglutamate(n+1) (R04241, EC 6.3.2.17). Catalysed by folylpolyglutamate synthase: Fpgs.
THF-polyglutamate => Tetrahydrofolate. THF-polyglutamate + (n-1) H2O <=> Tetrahydrofolate + (n-1) L-Glutamate (R04242, EC 3.4.19.9). Catalysed by gamma-glutamyl hydrolase: Ggh (127232366).

Modules complete in this genome:
Ubiquinone biosynthesis, eukaryotes, 4-hydroxybenzoate + polyprenyl-PP => ubiquinone (M00128)
Ascorbate biosynthesis, animals, glucose-1P => ascorbate (M00129)
Adenine ribonucleotide biosynthesis, IMP => ADP,ATP (M00049)
Pyrimidine ribonucleotide biosynthesis, UMP => UDP/UTP,CDP/CTP (M00052)
C1-unit interconversion, eukaryotes (M00141)
Glutathione biosynthesis, glutamate => glutathione (M00118)
Coenzyme A biosynthesis, pantothenate => CoA (M00120)
Heme biosynthesis, animals and fungi, glycine => heme (M00868)
Tetrahydrobiopterin biosynthesis, GTP => BH4 (M00842)
Lipoic acid biosynthesis, eukaryotes, octanoyl-ACP => dihydrolipoyl-H (M00882)
Lipoic acid biosynthesis, animals and bacteria, octanoyl-ACP => dihydrolipoyl-H => dihydrolipoyl-E2 (M00883)
Molybdenum cofactor biosynthesis, GTP => molybdenum cofactor (M00880)
NAD biosynthesis, tryptophan => quinolinate => NAD (M00912)
